A KEGG organism pathway
Organism: Orientia tsutsugamushi Ikeda (Prokaryotes > Bacteria > Alphaproteobacteria > Orientia)
Genes are placed on KEGG's reference pathway by orthology. The organism may not use every step.

## Genes
nth (OTT_1946): endonuclease III [K10773; EC 3.2.2.-, 4.2.99.18]
mpg (OTT_1582): DNA-3-methyladenine glycosidase [K03652; EC 3.2.2.21]
OTT_0717: bacteriophage-type DNA polymerase [K21929; EC 3.2.2.27]
xthA2 (OTT_1201): exodeoxyribonuclease III [K01142; EC 3.1.11.2]
OTT_0179: exodeoxyribonuclease III [K01142; EC 3.1.11.2]
OTT_1223: exodeoxyribonuclease III [K01142; EC 3.1.11.2]
OTT_0393: exodeoxyribonuclease III [K01142; EC 3.1.11.2]
recJ (OTT_1427): single-stranded-DNA-specific exonuclease [K07462; EC 3.1.-.-]
lig (OTT_1940): DNA ligase [K01972; EC 6.5.1.2]

The pathway described above: Base excision repair - Orientia tsutsugamushi Ikeda
KEGG pathway ott03410
Class: Genetic Information Processing > Replication and repair

Base excision repair (BER) is the predominant DNA damage repair pathway for the processing of small base lesions, derived from oxidation and alkylation damages. BER is normally defined as DNA repair initiated by lesion-specific DNA glycosylases and completed by either of the two sub-pathways: short-patch BER where only one nucleotide is replaced and long-patch BER where 2-13 nucleotides are replaced. Each sub-pathway of BER relies on the formation of protein complexes that assemble at the site of the DNA lesion and facilitate repair in a coordinated fashion. This process of complex formation appears to provide an increase in specificity and efficiency to the BER pathway, thereby facilitating the maintenance of genome integrity by preventing the accumulation of highly toxic repair intermediates.
